Glyoxylate and dicarboxylate metabolism in Bifidobacterium bifidum BGN4
Subsystem of AGORA 1.03 Bifidobacterium bifidum BGN4, a genome-scale metabolic model of Bifidobacterium bifidum BGN4. It holds 7 reactions and 3 genes.

1. Glycolaldehyde Dehydrogenase (GCALDD), EC 1.2.1.21
   glycolaldehyde + H2O + NAD+ -> glycolate + 2 H+ + NADH  (cytosol)

2. Glycolate dehydrogenase (NAD) (GLYCLTDxr)
   glycolate + NAD+ <-> glyoxylate + H+ + NADH  (cytosol)

3. glyoxalate carboligase (GLXCL), EC 4.1.1.47
   2 glyoxylate + H+ -> 2-Hydroxy-3-oxopropanoate + CO2  (cytosol)

4. tartronate semialdehyde reductase (TRSARr), EC 1.1.1, 1.1.1.60
   2-Hydroxy-3-oxopropanoate + H+ + NADH <-> D-glycerate + NAD+  (cytosol)

5. Glyoxylate Oxidase (GLXO1)
   glyoxylate + H2O + NAD+ -> 2 H+ + NADH + oxalate(2-)  (cytosol)
   Genes: 484020.6.peg.1366

6. lacaldehyde reductase (S-propane-1,2-diol forming) (LCARS), EC 1.1.1.77
   H+ + (S)-lactaldehyde + NADH <-> (S)-propane-1,2-diol + NAD+  (cytosol)
   Genes: 484020.6.peg.1450

7. Phosphoglycolate Phosphatase (PGLYCP), EC 3.1.3.18
   2-phosphonatoglycolate(3-) + H2O -> glycolate + phosphate  (cytosol)
   Genes: 484020.6.peg.921